Carbon metabolism - Cycloclasticus sp. P1
KEGG pathway cyq01200
Organism: Cycloclasticus sp. P1 (Prokaryotes > Bacteria > other Gammaproteobacteria > Cycloclasticus)
Genes are placed on KEGG's reference pathway by orthology. The organism may not use every step.
Class: Pathway map

Carbon metabolism is the most basic aspect of life. This map presents an overall view of central carbon metabolism, where the number of carbons is shown for each compound denoted by a circle, excluding a cofactor (CoA, CoM, THF, or THMPT) that is replaced by an asterisk. The map contains carbon utilization pathways of glycolysis (map00010), pentose phosphate pathway (map00030), and citrate cycle (map00020), and six known carbon fixation pathways (map00710 and map00720) as well as some pathways of methane metabolism (map00680). The six carbon fixation pathways are: (1) reductive pentose phosphate cycle (Calvin cycle) in plants and cyanobacteria that perform oxygenic photosynthesis, (2) reductive citrate cycle in photosynthetic green sulfur bacteria and some chemolithoautotrophs, (3) 3-hydroxypropionate bi-cycle in photosynthetic green nonsulfur bacteria, two variants of 4-hydroxybutyrate pathways in Crenarchaeota called (4) hydroxypropionate-hydroxybutyrate cycle and (5) dicarboxylate-hydroxybutyrate cycle, and (6) reductive acetyl-CoA pathway in methanogenic bacteria.

[Citrate cycle (TCA cycle, Krebs cycle) (module M00009, complete in this genome)]
1. Acetyl-CoA + Oxaloacetate <=> Citrate. Citrate + CoA <=> Acetyl-CoA + H2O + Oxaloacetate (R00351, EC 2.3.3.1, 2.3.3.5). Catalysed by citrate synthase: Q91_0050, Q91_1187, Q91_1423; 2-methylcitrate synthase: Q91_0262.
2. Citrate => Isocitrate. Citrate <=> cis-Aconitate + H2O (R01325, EC 4.2.1.3). Catalysed by aconitate hydratase 2 / 2-methylisocitrate dehydratase: Q91_1092. Then: Isocitrate <=> cis-Aconitate + H2O (R01900, EC 4.2.1.3). Catalysed by aconitate hydratase 2 / 2-methylisocitrate dehydratase: Q91_1092. Alternatively: Citrate <=> Isocitrate (R01324, EC 4.2.1.3). Catalysed by aconitate hydratase 2 / 2-methylisocitrate dehydratase: Q91_1092.
3. Isocitrate => 2-Oxoglutarate. Isocitrate + NADP+ <=> Oxalosuccinate + NADPH + H+ (R01899, EC 1.1.1.42). Catalysed by isocitrate dehydrogenase: Q91_1570. Then: Oxalosuccinate <=> 2-Oxoglutarate + CO2 (R00268, EC 1.1.1.42). Catalysed by isocitrate dehydrogenase: Q91_1570. Alternatively: Isocitrate + NADP+ <=> 2-Oxoglutarate + CO2 + NADPH + H+ (R00267, EC 1.1.1.42). Catalysed by isocitrate dehydrogenase: Q91_1570.
4. 2-Oxoglutarate + Enzyme N6-(lipoyl)lysine => [Dihydrolipoyllysine-residue succinyltransferase] S-succinyldihydrolipoyllysine. 2-Oxoglutarate + Thiamin diphosphate <=> 3-Carboxy-1-hydroxypropyl-ThPP + CO2 (R00621, EC 1.2.4.2). Catalysed by 2-oxoglutarate dehydrogenase E1 component: sucA (Q91_1419). Then: 3-Carboxy-1-hydroxypropyl-ThPP + Enzyme N6-(lipoyl)lysine <=> [Dihydrolipoyllysine-residue succinyltransferase] S-succinyldihydrolipoyllysine + Thiamin diphosphate (R03316, EC 1.2.4.2). Catalysed by 2-oxoglutarate dehydrogenase E1 component: sucA. Alternatively: 2-Oxoglutarate + Enzyme N6-(lipoyl)lysine <=> [Dihydrolipoyllysine-residue succinyltransferase] S-succinyldihydrolipoyllysine + CO2 (R01700, EC 1.2.4.2). Catalysed by 2-oxoglutarate dehydrogenase E1 component: sucA.
5. [Dihydrolipoyllysine-residue succinyltransferase] S-succinyldihydrolipoyllysine => Succinyl-CoA + Enzyme N6-(dihydrolipoyl)lysine. Succinyl-CoA + Enzyme N6-(dihydrolipoyl)lysine <=> CoA + [Dihydrolipoyllysine-residue succinyltransferase] S-succinyldihydrolipoyllysine (R02570, EC 2.3.1.61). Catalysed by 2-oxoglutarate dehydrogenase E2 component (dihydrolipoamide succinyltransferase): Q91_1420.
6. Enzyme N6-(dihydrolipoyl)lysine => Enzyme N6-(lipoyl)lysine. Enzyme N6-(dihydrolipoyl)lysine + NAD+ <=> Enzyme N6-(lipoyl)lysine + NADH + H+ (R07618, EC 1.8.1.4). Catalysed by dihydrolipoyl dehydrogenase: lpdA2 (Q91_1421), Q91_1906.
7. Succinyl-CoA <=> Succinate. ATP + Succinate + CoA <=> ADP + Orthophosphate + Succinyl-CoA (R00405, EC 6.2.1.5). Catalysed by succinyl-CoA synthetase alpha subunit: Q91_0297; succinyl-CoA synthetase beta subunit: sucC (Q91_0296).
8. Succinate <=> Fumarate. Quinone + Succinate <=> Hydroquinone + Fumarate (R02164, EC 1.3.5.1). Catalysed by succinate dehydrogenase flavoprotein subunit: Q91_0872, sdhA (Q91_1064); succinate dehydrogenase iron-sulfur subunit: sdhB (Q91_1065); succinate dehydrogenase cytochrome b subunit: Q91_1062; succinate dehydrogenase membrane anchor subunit: Q91_1063.
9. Fumarate <=> (S)-Malate. (S)-Malate <=> Fumarate + H2O (R01082, EC 4.2.1.2). Catalysed by fumarate hydratase, class I: Q91_1428.
10. (S)-Malate <=> Oxaloacetate. (S)-Malate + NAD+ <=> Oxaloacetate + NADH + H+ (R00342, EC 1.1.1.37). Catalysed by malate dehydrogenase: mdh (Q91_1444).

[Glycolysis, core module involving three-carbon compounds (module M00002, complete in this genome)]
1. Glycerone phosphate <=> D-Glyceraldehyde 3-phosphate. D-Glyceraldehyde 3-phosphate <=> Glycerone phosphate (R01015, EC 5.3.1.1). Catalysed by triosephosphate isomerase (TIM): Q91_1447.
2. D-Glyceraldehyde 3-phosphate <=> 3-Phospho-D-glyceroyl phosphate. D-Glyceraldehyde 3-phosphate + Orthophosphate + NAD+ <=> 3-Phospho-D-glyceroyl phosphate + NADH + H+ (R01061, EC 1.2.1.12). Catalysed by glyceraldehyde 3-phosphate dehydrogenase (phosphorylating): gapA (Q91_0560), Q91_2053.
3. 3-Phospho-D-glyceroyl phosphate <=> 3-Phospho-D-glycerate. ATP + 3-Phospho-D-glycerate <=> ADP + 3-Phospho-D-glyceroyl phosphate (R01512, EC 2.7.2.3). Catalysed by phosphoglycerate kinase: Q91_2052.
4. 3-Phospho-D-glycerate <=> 2-Phospho-D-glycerate. 2-Phospho-D-glycerate <=> 3-Phospho-D-glycerate (R01518, EC 5.4.2.12). Catalysed by 2,3-bisphosphoglycerate-independent phosphoglycerate mutase: pgm (Q91_0036).
5. 2-Phospho-D-glycerate <=> Phosphoenolpyruvate. 2-Phospho-D-glycerate <=> Phosphoenolpyruvate + H2O (R00658, EC 4.2.1.11). Catalysed by enolase 1/2/3: Q91_1030.
6. Phosphoenolpyruvate => Pyruvate. ATP + Pyruvate <=> ADP + Phosphoenolpyruvate (R00200, EC 2.7.1.40). Catalysed by pyruvate kinase: Q91_0742.

[Methylcitrate cycle (module M00982, complete in this genome)]
1. Oxaloacetate + Propanoyl-CoA <=> 2-Methylcitrate. 2-Methylcitrate + CoA <=> Propanoyl-CoA + Oxaloacetate + H2O (R00931, EC 2.3.3.5). Catalysed by 2-methylcitrate synthase: Q91_0262.
2. 2-Methylcitrate => 2-Methyl-trans-aconitate. 2-Methylcitrate <=> 2-Methyl-trans-aconitate + H2O (R11263, EC 4.2.1.117). Catalysed by 2-methylcitrate dehydratase (2-methyl-trans-aconitate forming): Q91_0261.
3. 2-Methyl-trans-aconitate <=> (Z)-But-2-ene-1,2,3-tricarboxylate (R11264, EC 5.3.3.-). Catalysed by 2-methylaconitate isomerase: prpF (Q91_0260).
4. (Z)-But-2-ene-1,2,3-tricarboxylate <=> (2S,3R)-3-Hydroxybutane-1,2,3-tricarboxylate. (2S,3R)-3-Hydroxybutane-1,2,3-tricarboxylate <=> (Z)-But-2-ene-1,2,3-tricarboxylate + H2O (R04425, EC 4.2.1.99). Catalysed by aconitate hydratase 2 / 2-methylisocitrate dehydratase: Q91_1092.
5. (2S,3R)-3-Hydroxybutane-1,2,3-tricarboxylate <=> Succinate. (2S,3R)-3-Hydroxybutane-1,2,3-tricarboxylate <=> Pyruvate + Succinate (R00409, EC 4.1.3.30). Catalysed by isocitrate/methylisocitrate lyase: icl (Q91_1166); methylisocitrate lyase: prpB (Q91_0263).
6. Succinate <=> Fumarate. Reaction R02164 (Q91_0872, sdhA, sdhB, Q91_1062, Q91_1063), as in step 8 of module M00009.
7. Fumarate <=> (S)-Malate. Reaction R01082 (Q91_1428), as in step 9 of module M00009.
8. (S)-Malate <=> Oxaloacetate. Reaction R00342 (mdh), as in step 10 of module M00009.

[Glyoxylate cycle (module M00012, complete in this genome)]
1. Acetyl-CoA + Oxaloacetate <=> Citrate. Reaction R00351 (Q91_0050, Q91_1187, Q91_1423, Q91_0262), as in step 1 of module M00009.
2. Citrate => cis-Aconitate. Reaction R01325 (Q91_1092), as in step 2 of module M00009.
3. cis-Aconitate => Isocitrate. Reaction R01900 (Q91_1092), as in step 2 of module M00009.
4. Isocitrate => Glyoxylate. Isocitrate <=> Succinate + Glyoxylate (R00479, EC 4.1.3.1). Catalysed by isocitrate/methylisocitrate lyase: icl.
5. Acetyl-CoA + Glyoxylate <=> (S)-Malate. (S)-Malate + CoA <=> Acetyl-CoA + H2O + Glyoxylate (R00472, EC 2.3.3.9). Catalysed by malate synthase: aceB (Q91_1167).
6. (S)-Malate <=> Oxaloacetate. Reaction R00342 (mdh), as in step 10 of module M00009.

[Glycine cleavage system (module M00621, complete in this genome)]
1. Glycine + Lipoylprotein <=> [Protein]-S8-aminomethyldihydrolipoyllysine + CO2 (R03425, EC 1.4.4.2). Catalysed by glycine cleavage system P protein (glycine dehydrogenase) subunit 1: Q91_1954; glycine cleavage system P protein (glycine dehydrogenase) subunit 2: Q91_1952.
2. [Protein]-S8-aminomethyldihydrolipoyllysine + Tetrahydrofolate <=> Dihydrolipoylprotein + 5,10-Methylenetetrahydrofolate + Ammonia (R04125, EC 2.1.2.10). Catalysed by glycine cleavage system T protein (aminomethyltransferase): Q91_1956.
3. Dihydrolipoylprotein => Lipoylprotein. Dihydrolipoylprotein + NAD+ <=> Lipoylprotein + NADH + H+ (R03815, EC 1.8.1.4). Catalysed by dihydrolipoyl dehydrogenase: lpdA2, Q91_1906.
4. From the substrate of step 2: Glycine + Tetrahydrofolate => Ammonia + 5,10-Methylenetetrahydrofolate. Glycine + Tetrahydrofolate + NAD+ <=> 5,10-Methylenetetrahydrofolate + Ammonia + CO2 + NADH + H+ (R01221, EC 1.4.1.27). Catalysed by glycine cleavage system P protein (glycine dehydrogenase) subunit 1: Q91_1954; glycine cleavage system P protein (glycine dehydrogenase) subunit 2: Q91_1952; dihydrolipoyl dehydrogenase: lpdA2, Q91_1906; glycine cleavage system T protein (aminomethyltransferase): Q91_1956; glycine cleavage system H protein: Q91_1955.

[Serine biosynthesis, glycerate-3P => serine (module M00020, complete in this genome)]
1. 3-Phospho-D-glycerate => 3-Phosphonooxypyruvate. 3-Phospho-D-glycerate + NAD+ <=> 3-Phosphonooxypyruvate + NADH + H+ (R01513, EC 1.1.1.95). Catalysed by D-3-phosphoglycerate dehydrogenase / 2-oxoglutarate reductase: Q91_0684.
2. 3-Phosphonooxypyruvate => O-Phospho-L-serine. O-Phospho-L-serine + 2-Oxoglutarate <=> 3-Phosphonooxypyruvate + L-Glutamate (R04173, EC 2.6.1.52). Catalysed by phosphoserine aminotransferase: Q91_0683.
3. O-Phospho-L-serine => L-Serine. O-Phospho-L-serine + H2O <=> L-Serine + Orthophosphate (R00582, EC 3.1.3.3). Catalysed by phosphoserine phosphatase: Q91_0951.

[Cysteine biosynthesis, serine => cysteine (module M00021, complete in this genome)]
1. L-Serine => O-Acetyl-L-serine. L-Serine + Acetyl-CoA <=> O-Acetyl-L-serine + CoA (R00586, EC 2.3.1.30). Catalysed by serine O-acetyltransferase: Q91_1261.
2. O-Acetyl-L-serine + Hydrogen sulfide => L-Cysteine. O-Acetyl-L-serine + Hydrogen sulfide <=> L-Cysteine + Acetate (R00897, EC 2.5.1.47). Catalysed by cysteine synthase: Q91_1615.

[Glycolysis (Embden-Meyerhof pathway), glucose => pyruvate (module M00001, partly present)]
1. alpha-D-Glucose => alpha-D-Glucose 6-phosphate. Reaction R01786 or R02189 or R09085. No gene is listed for this step.
2. alpha-D-Glucose 6-phosphate <=> D-Fructose 6-phosphate (R13199, EC 5.3.1.9). Catalysed by glucose-6-phosphate isomerase: pgi (Q91_1972).
3. D-Fructose 6-phosphate => D-Fructose 1,6-bisphosphate. ATP + D-Fructose 6-phosphate <=> ADP + D-Fructose 1,6-bisphosphate (R00756, EC 2.7.1.11). Catalysed by ATP-dependent phosphofructokinase / diphosphate-dependent phosphofructokinase: Q91_2033.
4. D-Fructose 1,6-bisphosphate <=> Glycerone phosphate + D-Glyceraldehyde 3-phosphate (R01068, EC 4.1.2.13). Catalysed by fructose-bisphosphate aldolase, class II: fbaA (Q91_0623).
5. Glycerone phosphate <=> D-Glyceraldehyde 3-phosphate. Reaction R01015 (Q91_1447), as in step 1 of module M00002.
6. D-Glyceraldehyde 3-phosphate <=> 3-Phospho-D-glyceroyl phosphate. Reaction R01061 (gapA, Q91_2053), as in step 2 of module M00002.
7. 3-Phospho-D-glyceroyl phosphate <=> 3-Phospho-D-glycerate. Reaction R01512 (Q91_2052), as in step 3 of module M00002.
8. 3-Phospho-D-glycerate <=> 2-Phospho-D-glycerate. Reaction R01518 (pgm), as in step 4 of module M00002.
9. 2-Phospho-D-glycerate <=> Phosphoenolpyruvate. Reaction R00658 (Q91_1030), as in step 5 of module M00002.
10. Phosphoenolpyruvate => Pyruvate. Reaction R00200 (Q91_0742), as in step 6 of module M00002.

[Reductive pentose phosphate cycle (Calvin cycle) (module M00165, partly present)]
1. CO2 + D-Ribulose 1,5-bisphosphate => 3-Phospho-D-glycerate. Reaction R00024. No gene is listed for this step.
2. 3-Phospho-D-glycerate <=> 3-Phospho-D-glyceroyl phosphate. Reaction R01512 (Q91_2052), as in step 3 of module M00002.
3. 3-Phospho-D-glyceroyl phosphate <=> D-Glyceraldehyde 3-phosphate. Reaction R01061 (gapA, Q91_2053), as in step 2 of module M00002.
4. D-Glyceraldehyde 3-phosphate <=> Glycerone phosphate. Reaction R01015 (Q91_1447), as in step 1 of module M00002.
5. D-Glyceraldehyde 3-phosphate + Glycerone phosphate <=> D-Fructose 1,6-bisphosphate. Reaction R01068 (fbaA), as in step 4 of module M00001.
6. D-Fructose 1,6-bisphosphate => D-Fructose 6-phosphate. Reaction R00762. No gene is listed for this step.
7. D-Fructose 6-phosphate + D-Glyceraldehyde 3-phosphate <=> D-Erythrose 4-phosphate + D-Xylulose 5-phosphate (R01067, EC 2.2.1.1). Catalysed by transketolase: tktA (Q91_2054).
8. D-Erythrose 4-phosphate + Glycerone phosphate => Sedoheptulose 1,7-bisphosphate. Sedoheptulose 1,7-bisphosphate <=> Glycerone phosphate + D-Erythrose 4-phosphate (R01829, EC 4.1.2.13). Catalysed by fructose-bisphosphate aldolase, class II: fbaA.
9. From the product of step 7: D-Erythrose 4-phosphate + D-Fructose 6-phosphate <=> Sedoheptulose 7-phosphate + D-Glyceraldehyde 3-phosphate. Reaction R08575. No gene is listed for this step.
10. From the product of step 8: Sedoheptulose 1,7-bisphosphate => Sedoheptulose 7-phosphate. Reaction R01845. No gene is listed for this step.
11. Sedoheptulose 7-phosphate + D-Glyceraldehyde 3-phosphate <=> D-Ribose 5-phosphate + D-Xylulose 5-phosphate (R01641, EC 2.2.1.1). Catalysed by transketolase: tktA.
12. D-Ribose 5-phosphate <=> D-Ribulose 5-phosphate (R01056, EC 5.3.1.6). Catalysed by ribose 5-phosphate isomerase A: Q91_1965.
13. From the product of step 11: D-Xylulose 5-phosphate <=> D-Ribulose 5-phosphate. D-Ribulose 5-phosphate <=> D-Xylulose 5-phosphate (R01529, EC 5.1.3.1). Catalysed by ribulose-phosphate 3-epimerase: rpe (Q91_2003).
14. D-Ribulose 5-phosphate => D-Ribulose 1,5-bisphosphate. Reaction R01523. No gene is listed for this step.

[Further reactions]
- Acetyl-CoA => Malonyl-CoA. ATP + Acetyl-CoA + HCO3- <=> ADP + Orthophosphate + Malonyl-CoA (R00742, EC 6.4.1.2). Catalysed by acetyl-CoA carboxylase, biotin carboxylase subunit: Q91_1854; acetyl-CoA carboxylase carboxyl transferase subunit alpha: Q91_1026; acetyl-CoA carboxylase carboxyl transferase subunit beta: accD (Q91_1084); acetyl-CoA carboxylase biotin carboxyl carrier protein: accB2 (Q91_1853).
- (S)-3-Hydroxybutanoyl-CoA <=> Acetoacetyl-CoA. (S)-3-Hydroxybutanoyl-CoA + NAD+ <=> Acetoacetyl-CoA + NADH + H+ (R01975, EC 1.1.1.35). Catalysed by 3-hydroxyacyl-CoA dehydrogenase: Q91_0696.
- Acetoacetyl-CoA <=> Acetyl-CoA. 2 Acetyl-CoA <=> CoA + Acetoacetyl-CoA (R00238, EC 2.3.1.9). Catalysed by acetyl-CoA C-acetyltransferase: Q91_0417, Q91_1233.
- Pyruvate => Phosphoenolpyruvate. ATP + Pyruvate + H2O <=> AMP + Phosphoenolpyruvate + Orthophosphate (R00199, EC 2.7.9.2). Catalysed by pyruvate, water dikinase: ppsA (Q91_1511).
- Acetoacetyl-CoA <=> (R)-3-Hydroxybutanoyl-CoA. (R)-3-Hydroxybutanoyl-CoA + NADP+ <=> Acetoacetyl-CoA + NADPH + H+ (R01977, EC 1.1.1.36). Catalysed by acetoacetyl-CoA reductase: phbB (Q91_0558), Q91_1507.
- (R)-3-Hydroxybutanoyl-CoA <=> Crotonoyl-CoA. (R)-3-Hydroxybutanoyl-CoA <=> Crotonoyl-CoA + H2O (R03027, EC 4.2.1.55). Catalysed by 3-hydroxybutyryl-CoA dehydratase: Q91_1188, Q91_1189, Q91_1228, maoC (Q91_1346).
- Glyoxylate + L-Glutamate => 2-Oxoglutarate + Glycine. Glycine + 2-Oxoglutarate <=> Glyoxylate + L-Glutamate (R00372, EC 2.6.1.44). Catalysed by alanine-glyoxylate transaminase / serine-glyoxylate transaminase / serine-pyruvate transaminase: Q91_1512.
- Glyoxylate => Glycine. L-Alanine + Glyoxylate <=> Pyruvate + Glycine (R00369, EC 2.6.1.44). Catalysed by alanine-glyoxylate transaminase / serine-glyoxylate transaminase / serine-pyruvate transaminase: Q91_1512.
- Glycine => L-Serine. 5,10-Methylenetetrahydrofolate + Glycine + H2O <=> Tetrahydrofolate + L-Serine (R00945, EC 2.1.2.1). Catalysed by glycine hydroxymethyltransferase: glyA (Q91_1589).
- L-Serine + Glyoxylate <=> Hydroxypyruvate + Glycine (R00588, EC 2.6.1.45). Catalysed by alanine-glyoxylate transaminase / serine-glyoxylate transaminase / serine-pyruvate transaminase: Q91_1512.
- Acetate => Acetyl-CoA. ATP + Acetate + CoA <=> AMP + Diphosphate + Acetyl-CoA (R00235, EC 6.2.1.1). Catalysed by acetyl-CoA synthetase: Q91_0559.
- 5,10-Methylenetetrahydrofolate => 5-Methyltetrahydrofolate. 5-Methyltetrahydrofolate + NAD+ <=> 5,10-Methylenetetrahydrofolate + NADH + H+ (R07168, EC 1.5.1.54). Catalysed by methylenetetrahydrofolate reductase (NADH): Q91_2158.
- Oxaloacetate => Phosphoenolpyruvate. ATP + Oxaloacetate <=> ADP + Phosphoenolpyruvate + CO2 (R00341, EC 4.1.1.49). Catalysed by phosphoenolpyruvate carboxykinase (ATP): pckA (Q91_1439).
- (S)-Malate <=> Pyruvate + CO2. (S)-Malate + NADP+ <=> Pyruvate + CO2 + NADPH + H+ (R00216, EC 1.1.1.40). Catalysed by malate dehydrogenase (oxaloacetate-decarboxylating)(NADP+): Q91_0522.
- D-Ribose 5-phosphate <=> 5-Phospho-alpha-D-ribose 1-diphosphate. ATP + D-Ribose 5-phosphate <=> AMP + 5-Phospho-alpha-D-ribose 1-diphosphate (R01049, EC 2.7.6.1). Catalysed by ribose-phosphate pyrophosphokinase: Q91_1732.
- D-Glyceraldehyde => D-Glycerate. D-Glyceraldehyde + H2O + Oxidized ferredoxin <=> D-Glycerate + H+ + Reduced ferredoxin (R08571, EC 1.2.7.5). Catalysed by aldehyde:ferredoxin oxidoreductase: Q91_2116.
- Pyruvate => Acetyl-CoA. Pyruvate + CoA + NAD+ <=> Acetyl-CoA + CO2 + NADH + H+ (R00209, EC 1.2.1.104). Catalysed by pyruvate dehydrogenase E1 component: aceE (Q91_1908); dihydrolipoyl dehydrogenase: lpdA2, Q91_1906; pyruvate dehydrogenase E2 component (dihydrolipoyllysine-residue acetyltransferase): aceF (Q91_1907).
- Crotonoyl-CoA => Butanoyl-CoA. Butanoyl-CoA + NAD+ <=> Crotonoyl-CoA + NADH + H+ (R01171, EC 1.3.1.44). Catalysed by enoyl-[acyl-carrier protein] reductase / trans-2-enoyl-CoA reductase (NAD+): Q91_0539.
- 2-Oxoglutarate => Succinyl-CoA. 2-Oxoglutarate + CoA + NAD+ <=> Succinyl-CoA + CO2 + NADH + H+ (R08549, EC 1.2.1.105). Catalysed by 2-oxoglutarate dehydrogenase E1 component: sucA; dihydrolipoyl dehydrogenase: lpdA2, Q91_1906; 2-oxoglutarate dehydrogenase E2 component (dihydrolipoamide succinyltransferase): Q91_1420.
- alpha-D-Glucose 6-phosphate <=> beta-D-Fructose 6-phosphate (R02740, EC 5.3.1.9). Catalysed by glucose-6-phosphate isomerase: pgi.
- Formate => CO2. Formate + NAD+ <=> H+ + CO2 + NADH (R00519, EC 1.17.1.9). Catalysed by formate dehydrogenase major subunit: Q91_1441; formate dehydrogenase beta subunit: Q91_1440.
- Formaldehyde => Formate. S-(Hydroxymethyl)glutathione + NAD+ <=> S-Formylglutathione + NADH + H+ (R06983, EC 1.1.1.284). Catalysed by S-(hydroxymethyl)glutathione dehydrogenase / alcohol dehydrogenase: adhC (Q91_0456).

[Modules complete in this genome]
- Serine biosynthesis, glycerate-3P => serine (M00020)
- Cysteine biosynthesis, serine => cysteine (M00021)
- Citrate cycle, first carbon oxidation, oxaloacetate => 2-oxoglutarate (M00010)
- Citrate cycle, second carbon oxidation, 2-oxoglutarate => oxaloacetate (M00011)
- Glyoxylate cycle (M00012)
- Glycolysis, core module involving three-carbon compounds (M00002)
- PRPP biosynthesis, ribose-5P => PRPP (M00005)
- Citrate cycle (TCA cycle, Krebs cycle) (M00009)
- Glycine cleavage system (M00621)
- Pyruvate oxidation, pyruvate => acetyl-CoA (M00307)
- Methylcitrate cycle (M00982)
